Nicotinate and nicotinamide metabolism in Gardnerella vaginalis
Subsystem of 2702.422 (emmamglass/bacterialvaginosis_interactions), a genome-scale metabolic model of Gardnerella vaginalis. It holds 12 reactions and 13 genes.
The model file names no subsystems; reactions are grouped by the subsystem or pathway that their identifiers have in BiGG, VMH, KEGG or MetaCyc, so a group may be only a fragment of its pathway.
Gene identifiers with a prefix, such as gvg:HMPREF0421_20594, appear to be sequence matches in KEGG and can belong to other species.

reaction | equation | compartment | EC | gene rule | PMID
Rxnbwi-19.X | ATP + NAD ⇌ NADP + ADP + H+ | cytosol | 2.7.1.23 | gvg:HMPREF0421_20594 | -
NAD diphosphatase | H2O + NAD → Nicotinamide ribonucleotide + AMP + 2 H+ | cytosol | 3.6.1.22, 3.6.1.9 | poc:NCTC13071_01717 | -
Nicotinamide-D-ribonucleotide amidohydrolase | H2O + Nicotinamide ribonucleotide ⇌ NH3 + Nicotinate ribonucleotide | cytosol | 3.5.1.42 | gvg:HMPREF0421_20869 | -
Deamino-NAD+ nucleotidohydrolase | H2O + Deamido-NAD ⇌ Nicotinate ribonucleotide + AMP + 2 H+ | cytosol | 3.6.1.22, 3.6.1.9 | poc:NCTC13071_01717 | -
Nicotinate Phosphoribosyltransferase | PPi + Nicotinate ribonucleotide ⇌ Niacin + PRPP | cytosol | 2.4.2.11 | aaxa:NCTC10138_01451 or gvh:HMPREF9231_0401 | -
Nicotinamidase | H2O + Nicotinamide ⇌ NH3 + Niacin | cytosol | 3.5.1.19, 3.5.1.4 | tep:TepRe1_1603 | -
Nicotinate D-ribonucleotide phosphohydrolase | H2O + Nicotinate ribonucleotide → Nicotinate D-ribonucleoside + Phosphate | cytosol | 3.1.3.5 | bih:BIP78_1623 | -
Atp:Nicotinamide-Nucleotide Adenylyltransferase, Nucleus | ATP + Nicotinate ribonucleotide → PPi + Deamido-NAD | cytosol | 2.7.7.1, 2.7.7.18 | mul:MUL_3692 or gvh:HMPREF9231_0707 | -
Nad(+) Synthase (Glutamine-Hydrolysing) | Deamido-NAD + H2O + ATP + L-Glutamine → NAD + PPi + AMP + L-Glutamate + 2 H+ | cytosol | 6.3.5.1 | gvg:HMPREF0421_20632 | -
Nicotinamide ribonucleotide phosphohydrolase | H2O + Nicotinamide ribonucleotide ⇌ Phosphate + N-Ribosylnicotinamide | cytosol | 3.1.3.5 | bih:BIP78_1623 | -
N-ribosylnicotinamide ribohydrolase | N-Ribosylnicotinamide + H2O → Nicotinamide + beta-D-Ribofuranose + H+ | cytosol | 3.2.2.-, 3.2.2.1 | gvh:HMPREF9231_1032 or gvg:HMPREF0421_21146 or tta:Theth_1215 | -
Atp:Nicotinamide-Nucleotide Adenylyltransferase, Nucleus | ATP + Nicotinamide ribonucleotide ⇌ NAD + PPi | cytosol | 2.7.7.1, 2.7.7.18 | mul:MUL_3692 or gvh:HMPREF9231_0707 | -

Genes: gvg:HMPREF0421_20632, gvh:HMPREF9231_1032, gvg:HMPREF0421_21146, tta:Theth_1215, gvg:HMPREF0421_20594, poc:NCTC13071_01717, gvg:HMPREF0421_20869, aaxa:NCTC10138_01451, gvh:HMPREF9231_0401, tep:TepRe1_1603, bih:BIP78_1623, mul:MUL_3692, gvh:HMPREF9231_0707